Nitrogen metabolism in an organism or community that the file does not name
Subsystem of Leaf272 (apachecolab/GEM-Generation-Pipeline), a genome-scale metabolic model of an organism or community that the file does not name. It holds 3 reactions and 2 genes.

1. Nitric oxide dioxygenase, EC 1.14.12.17
   NADH + 2 Nitric oxide + 2 O_2 => H+ + NAD+ + 2 Nitrate  (cytosol)
   Genes: WP_235497710.1
   Rhea 19469, 19470; MetaNetX MNXR192001

2. Nitric oxide dioxygenase, EC 1.14.12.17
   NADPH + 2 Nitric oxide + 2 O_2 => H+ + NADP+ + 2 Nitrate  (cytosol)
   Genes: WP_235497710.1
   Rhea 19465, 19466; MetaNetX MNXR192003

3. Ureidoglycolate hydrolase, EC 3.5.1.116, 3.5.3.19
   H_2O + 2 H+ + (-)-Ureidoglycolate => CO_2 + Glyoxylate + 2 Ammonium  (cytosol)
   Genes: WP_055963307.1
   Rhea 19809, 19810; KEGG R00469; MetaNetX MNXR105091

Genes: WP_235497710.1, WP_055963307.1